One subsystem of AGORA2 Streptococcus agalactiae GB00202, a genome-scale metabolic model of Streptococcus agalactiae GB00202, version 2.01: 130 reactions and 40 genes.

- 14-methyl-hexa-decanoyl-ACP + CoA ⇌ acyl carrier protein + fa12coa,Anteiso-C17:0 CoA Anteisoheptadecanoyl-CoA in the cytosol. 14-methyl-hexa-decanoyl-ACP[acyl-carrier-protein] transferase (EC 2.3.1.180), encoded by fabD or SAG0315_RS119890.
- 2-methylbutanoyl-CoA(4-) + acyl carrier protein ⇌ 2-methylbutanoyl-ACP,2-methylbutyryl-ACP + CoA in the cytosol. 2-methylbutanoyl-CoA[acyl-carrier-protein] transferase (EC 2.3.1.180), encoded by SAG0315_RS119890 or fabD.
- 12-methyl-tetra-decanoyl-ACP + CoA ⇌ acyl carrier protein + fa4coa,Anteiso-C15:0 CoA Anteisopentadecanoyl-CoA in the cytosol. 12-methyl-tetra-decanoyl-ACP[acyl-carrier-protein] transferase (EC 2.3.1.180), encoded by fabD or SAG0315_RS119890.
- acyl carrier protein + isobutyryl-CoA(4-) ⇌ 2-methylpropionyl-ACP,isobutyryl-ACP + CoA in the cytosol. 2-methylpropionyl-CoA[acyl-carrier-protein] transferase (EC 2.3.1.180), encoded by SAG0315_RS119890 or fabD.
- 14-methyl-pentadecanoyl-ACP + CoA ⇌ acyl carrier protein + fa6coa,Iso-C16:0 CoA Isohexadecanoyl-CoA in the cytosol. 14-methyl-pentadecanoyl-ACP[acyl-carrier-protein] transferase (EC 2.3.1.180), encoded by SAG0315_RS119890 or fabD.
- 15-methyl-hexa-decanoyl-ACP + CoA ⇌ acyl carrier protein + fa11coa, Iso-C17:0 CoA Isoheptadecanoyl-CoA in the cytosol. 15-methyl-hexa-decanoyl-ACP[acyl-carrier-protein] transferase (EC 2.3.1.180), encoded by SAG0315_RS119890 or fabD.
- 13-methyl-tetra-decanoyl-ACP + CoA ⇌ acyl carrier protein + fa3coa,Iso-C15:0 CoA Isopentadecanoyl-CoA in the cytosol. 13-methyl-tetra-decanoyl-ACP[acyl-carrier-protein] transferase (EC 2.3.1.180), encoded by SAG0315_RS119890 or fabD.
- 12-methyl-tridecanoyl-ACP + CoA ⇌ acyl carrier protein + fa1coa,Iso-C14:0 CoA Isotetradecanoyl-CoA in the cytosol. 12-methyl-tridecanoyl-ACP[acyl-carrier-protein] transferase (EC 2.3.1.180), encoded by fabD or SAG0315_RS119890.
- acyl carrier protein + Isovaleryl-CoA ⇌ 3-methylbutanoyl-ACP,isovaleryl-ACP + CoA in the cytosol. 3-methylbutanoyl-CoA[acyl-carrier-protein] transferase (EC 2.3.1.180), encoded by SAG0315_RS119890 or fabD.
- CoA + Palmitoyl-ACP (n-C16:0ACP) ⇌ acyl carrier protein + Palmitoyl-CoA (n-C16:0CoA) in the cytosol. hexadecanoyl-ACP[acyl-carrier-protein] transferase (EC 2.3.1.180), encoded by SAG0315_RS119890 or fabD.
- CoA + Octadecanoyl-ACP (n-C18:0ACP) ⇌ acyl carrier protein + Stearoyl-CoA (n-C18:0CoA) in the cytosol. stearyl-ACP[acyl-carrier-protein] transferase (EC 2.3.1.180), encoded by fabD or SAG0315_RS119890.
- CoA + Myristoyl-ACP (n-C14:0ACP) ⇌ acyl carrier protein + Tetradecanoyl-CoA (n-C14:0CoA) in the cytosol. tetradecanoyl-ACP[acyl-carrier-protein] transferase (EC 2.3.1.180), encoded by fabD or SAG0315_RS119890.
- 1-tetradecanoyl-sn-glycerol 3-phosphate + Tetradecanoyl-CoA (n-C14:0CoA) → CoA + 1,2-ditetradecanoyl-sn-glycerol 3-phosphate in the cytosol. myristoyl-1-acylglycerol-3-phosphate O-acyltransferase (EC 2.3.1.51), encoded by SAG0315_RS112480.
- CTP + H+ + 1,2-ditetradecanoyl-sn-glycerol 3-phosphate → CDP-1,2-ditetradecanoylglycerol + Diphosphate in the cytosol. CDP-diacylglycerol synthetase (n-C14:0) (EC 2.7.7.41), encoded by WP_000664683.1 or SAG0315_RS113610.
- CDP-1,2-ditetradecanoylglycerol + Glycerol 3-phosphate → CMP + H+ + Phosphatidylglycerophosphate (ditetradecanoyl, n-C14:0) in the cytosol. Phosphatidylglycerol synthase (n-C14:0) (EC 2.7.8.5), encoded by WP_000239224.1 or SAG0315_RS117275.
- H2O + Phosphatidylglycerophosphate (ditetradecanoyl, n-C14:0) → Phosphatidylglycerol (ditetradecanoyl, n-C14:0) + phosphate in the cytosol. phosphatidylglycerol phosphate phosphatase (n-C14:0) (EC 3.1.3.27), encoded by SAG0315_RS117625.
- 2 Phosphatidylglycerol (ditetradecanoyl, n-C14:0) ⇌ cardiolipin (tetratetradecanoyl, n-C14:0) + Glycerol in the cytosol. myristoyl-cardiolipin synthase (EC 2.7.8.-), encoded by SAG0315_RS116320.
- 2 Phosphatidylglycerol (dihexadecanoyl, n-C16:0) ⇌ cardiolipin (tetrahexadecanoyl, n-C16:0) + Glycerol in the cytosol. palmitoyl-cardiolipin synthase (EC 2.7.8.-), encoded by SAG0315_RS116320.
- 2 Phosphatidylglycerol (dioctadecanoyl, n-C18:0) ⇌ cardiolipin (tetraoctadecanoyl, n-C18:0) + Glycerol in the cytosol. stearoyl-cardiolipin synthase (EC 2.7.8.-), encoded by SAG0315_RS116320.
- 2 Phosphatidylglycerol (12-methyl-tetradecanoyl, anteiso-C15) ⇌ cardiolipin (12-methyl-tetradecanoyl, anteiso-C15) + Glycerol in the cytosol. anteisopentadecanoyl-cardiolipin synthase (EC 2.7.8.-), encoded by SAG0315_RS116320.
- 2 Phosphatidylglycerol (14-methyl-hexadecanoyl, anteiso-C17) ⇌ cardiolipin (14-methyl-hexadecanoyl, anteiso-C17) + Glycerol in the cytosol. anteisoheptadecanoyl-cardiolipin synthase (EC 2.7.8.-), encoded by SAG0315_RS116320.
- 2 Phosphatidylglycerol (12-methyltridecanoyl, iso-C14) ⇌ cardiolipin (12-methyl-tridecanoyl, iso-C14) + Glycerol in the cytosol. isotetradecanoyl-cardiolipin synthase (EC 2.7.8.-), encoded by SAG0315_RS116320.
- 2 Phosphatidylglycerol (13-methyltetradecanoyl, iso-C15) ⇌ cardiolipin (13-methyl-tetradecanoyl, iso-C15) + Glycerol in the cytosol. isopentadecanoyl-cardiolipin synthase (EC 2.7.8.-), encoded by SAG0315_RS116320.
- 2 Phosphatidylglycerol (14-methylpentadecanoyl, iso-C16) ⇌ cardiolipin (14-methyl-pentadecanoyl, iso-C16) + Glycerol in the cytosol. isohexadecanoyl-cardiolipin synthase (EC 2.7.8.-), encoded by SAG0315_RS116320.
- 2 Phosphatidylglycerol (15-methyl-hexadecanoyl, iso-C17) ⇌ cardiolipin (15-methyl-hexadecanoyl, iso-C17) + Glycerol in the cytosol. isoheptadecanoyl-cardiolipin synthase (EC 2.7.8.-), encoded by SAG0315_RS116320.
- Glycerol + NAD+ → glycerone + H+ + NADH in the cytosol. Glycerol dehydrogenase (EC 1.1.1.6), encoded by (SAG0315_RS118445 or SAG0315_RS120035 or QOR44_RS09470 or QOR44_RS01865) or (SAG0315_RS118445 or SAG0315_RS120035 or QOR44_RS09470 or QOR44_RS01865).
- ATP + Glycerol → ADP + Glycerol 3-phosphate + H+ in the cytosol. Glycerol Kinase (EC 2.7.1.30), encoded by glpK or SAG0315_RS111180.
- Dodecanoyl-ACP (n-C12:0ACP) + Glycerol 3-phosphate → 1-acyl-sn-glycerol 3-phosphate(2-) + acyl carrier protein in the cytosol. glycerol-3-phosphate acyltransferase (C12:0) (EC 2.3.1.15), encoded by WP_001021324.1 or (SAG0315_RS110715 and SAG0315_RS115820).
- 1-acyl-sn-glycerol 3-phosphate(2-) + Dodecanoyl-ACP (n-C12:0ACP) → acyl carrier protein + 1,2-didodecanoyl-sn-glycerol 3-phosphate in the cytosol. 1-tetradecanoyl-sn-glycerol 3-phosphate O-acyltransferase (n-C12:0) (EC 2.3.1.51), encoded by SAG0315_RS112480.
- CTP + H+ + 1,2-didodecanoyl-sn-glycerol 3-phosphate → CDP-1,2-didodecanoylglycerol + Diphosphate in the cytosol. CDP-diacylglycerol synthetase (n-C12:0) (EC 2.7.7.41), encoded by WP_000664683.1 or SAG0315_RS113610.
- CDP-1,2-didodecanoylglycerol + Glycerol 3-phosphate → CMP + H+ + Phosphatidylglycerophosphate (didodecanoyl, n-C12:0) in the cytosol. Phosphatidylglycerol synthase (n-C12:0) (EC 2.7.8.5), encoded by SAG0315_RS117275 or WP_000239224.1.
- H2O + Phosphatidylglycerophosphate (didodecanoyl, n-C12:0) → Phosphatidylglycerol (didodecanoyl, n-C12:0) + phosphate in the cytosol. phosphatidylglycerol phosphate phosphatase (n-C14:0) (EC 3.1.3.27), encoded by SAG0315_RS117625.
- Glycerol 3-phosphate + Myristoyl-ACP (n-C14:0ACP) → 1-tetradecanoyl-sn-glycerol 3-phosphate + acyl carrier protein in the cytosol. glycerol-3-phosphate acyltransferase (C14:0) (EC 2.3.1.15), encoded by WP_001021324.1 or (SAG0315_RS115820 and SAG0315_RS110715).
- 1-tetradecanoyl-sn-glycerol 3-phosphate + Myristoyl-ACP (n-C14:0ACP) → acyl carrier protein + 1,2-ditetradecanoyl-sn-glycerol 3-phosphate in the cytosol. 1-tetradecanoyl-sn-glycerol 3-phosphate O-acyltransferase (n-C14:0) (EC 2.3.1.51), encoded by SAG0315_RS112480.
- Glycerol 3-phosphate + cis-tetradec-7-enoyl-[acyl-carrier protein] (n-C14:1) → 1-tetradec-7-enoyl-sn-glycerol 3-phosphate + acyl carrier protein in the cytosol. glycerol-3-phosphate acyltransferase (C14:1) (EC 2.3.1.15), encoded by WP_001021324.1 or (SAG0315_RS115820 and SAG0315_RS110715).
- 1-tetradec-7-enoyl-sn-glycerol 3-phosphate + cis-tetradec-7-enoyl-[acyl-carrier protein] (n-C14:1) → acyl carrier protein + 1,2-ditetradec-7-enoyl-sn-glycerol 3-phosphate in the cytosol. 1-tetradec-7-enoyl-sn-glycerol 3-phosphate O-acyltransferase (n-C14:1) (EC 2.3.1.51), encoded by SAG0315_RS112480.
- CTP + H+ + 1,2-ditetradec-7-enoyl-sn-glycerol 3-phosphate → CDP-1,2-ditetradec-7-enoylglycerol + Diphosphate in the cytosol. CDP-diacylglycerol synthetase (n-C14:1) (EC 2.7.7.41), encoded by WP_000664683.1 or SAG0315_RS113610.
- CDP-1,2-ditetradec-7-enoylglycerol + Glycerol 3-phosphate → CMP + H+ + Phosphatidylglycerophosphate (ditetradec-7-enoyl, n-C14:1) in the cytosol. Phosphatidylglycerol synthase (n-C14:1) (EC 2.7.8.5), encoded by SAG0315_RS117275 or WP_000239224.1.
- H2O + Phosphatidylglycerophosphate (ditetradec-7-enoyl, n-C14:1) → Phosphatidylglycerol (ditetradec-7-enoyl, n-C14:1) + phosphate in the cytosol. phosphatidylglycerol phosphate phosphatase (n-C14:1) (EC 3.1.3.27), encoded by SAG0315_RS117625.
- Glycerol 3-phosphate + Palmitoyl-ACP (n-C16:0ACP) → 1-hexadecanoyl-sn-glycerol 3-phosphate + acyl carrier protein in the cytosol. glycerol-3-phosphate acyltransferase (C16:0) (EC 2.3.1.15), encoded by WP_001021324.1 or (SAG0315_RS110715 and SAG0315_RS115820).
- 1-hexadecanoyl-sn-glycerol 3-phosphate + Palmitoyl-CoA (n-C16:0CoA) → CoA + 1,2-dihexadecanoyl-sn-glycerol 3-phosphate in the cytosol. palmitoyl-1-acylglycerol-3-phosphate O-acyltransferase (EC 2.3.1.51), encoded by SAG0315_RS112480.
- CTP + H+ + 1,2-dihexadecanoyl-sn-glycerol 3-phosphate → CDP-1,2-dihexadecanoylglycerol + Diphosphate in the cytosol. CDP-diacylglycerol synthetase (n-C16:0) (EC 2.7.7.41), encoded by SAG0315_RS113610 or WP_000664683.1.
- CDP-1,2-dihexadecanoylglycerol + Glycerol 3-phosphate → CMP + H+ + Phosphatidylglycerophosphate (dihexadecanoyl, n-C16:0) in the cytosol. Phosphatidylglycerol synthase (n-C16:0) (EC 2.7.8.5), encoded by SAG0315_RS117275 or WP_000239224.1.
- H2O + Phosphatidylglycerophosphate (dihexadecanoyl, n-C16:0) → Phosphatidylglycerol (dihexadecanoyl, n-C16:0) + phosphate in the cytosol. phosphatidylglycerol phosphate phosphatase (n-C16:0) (EC 3.1.3.27), encoded by SAG0315_RS117625.
- 1-hexadecanoyl-sn-glycerol 3-phosphate + Palmitoyl-ACP (n-C16:0ACP) → acyl carrier protein + 1,2-dihexadecanoyl-sn-glycerol 3-phosphate in the cytosol. 1-hexadecanoyl-sn-glycerol 3-phosphate O-acyltransferase (n-C16:0) (EC 2.3.1.51), encoded by SAG0315_RS112480.
- Glycerol 3-phosphate + cis-hexadec-9-enoyl-[acyl-carrier protein] (n-C16:1) → 1-hexadec-9-enoyl-sn-glycerol 3-phosphate + acyl carrier protein in the cytosol. glycerol-3-phosphate acyltransferase (C16:1) (EC 2.3.1.15), encoded by WP_001021324.1 or (SAG0315_RS110715 and SAG0315_RS115820).
- 1-hexadec-9-enoyl-sn-glycerol 3-phosphate + cis-hexadec-9-enoyl-[acyl-carrier protein] (n-C16:1) → acyl carrier protein + 1,2-dihexadec-9-enoyl-sn-glycerol 3-phosphate in the cytosol. 1-hexadec-7-enoyl-sn-glycerol 3-phosphate O-acyltransferase (n-C16:1) (EC 2.3.1.51), encoded by SAG0315_RS112480.
- CTP + H+ + 1,2-dihexadec-9-enoyl-sn-glycerol 3-phosphate → CDP-1,2-dihexadec-9-enoylglycerol + Diphosphate in the cytosol. CDP-diacylglycerol synthetase (n-C16:1) (EC 2.7.7.41), encoded by WP_000664683.1 or SAG0315_RS113610.
- CDP-1,2-dihexadec-9-enoylglycerol + Glycerol 3-phosphate → CMP + H+ + Phosphatidylglycerophosphate (dihexadec-9-enoyl, n-C16:1) in the cytosol. Phosphatidylglycerol synthase (n-C16:1) (EC 2.7.8.5), encoded by SAG0315_RS117275 or WP_000239224.1.
- H2O + Phosphatidylglycerophosphate (dihexadec-9-enoyl, n-C16:1) → Phosphatidylglycerol (dihexadec-9-enoyl, n-C16:1) + phosphate in the cytosol. phosphatidylglycerol phosphate phosphatase (n-C16:1) (EC 3.1.3.27), encoded by SAG0315_RS117625.
- Glycerol 3-phosphate + Octadecanoyl-ACP (n-C18:0ACP) → 1-octadecanoyl-sn-glycerol 3-phosphate + acyl carrier protein in the cytosol. glycerol-3-phosphate acyltransferase (C18:0) (EC 2.3.1.15), encoded by WP_001021324.1 or (SAG0315_RS110715 and SAG0315_RS115820).
- 1-octadecanoyl-sn-glycerol 3-phosphate + Stearoyl-CoA (n-C18:0CoA) → CoA + 1,2-dioctadecanoyl-sn-glycerol 3-phosphate in the cytosol. stearoyl-1-acylglycerol-3-phosphate O-acyltransferase (EC 2.3.1.51), encoded by SAG0315_RS112480.
- CTP + H+ + 1,2-dioctadecanoyl-sn-glycerol 3-phosphate → CDP-1,2-dioctadecanoylglycerol + Diphosphate in the cytosol. CDP-diacylglycerol synthetase (n-C18:0) (EC 2.7.7.41), encoded by SAG0315_RS113610 or WP_000664683.1.
- CDP-1,2-dioctadecanoylglycerol + Glycerol 3-phosphate → CMP + H+ + Phosphatidylglycerophosphate (dioctadecanoyl, n-C18:0) in the cytosol. Phosphatidylglycerol synthase (n-C18:0) (EC 2.7.8.5), encoded by SAG0315_RS117275 or WP_000239224.1.
- H2O + Phosphatidylglycerophosphate (dioctadecanoyl, n-C18:0) → Phosphatidylglycerol (dioctadecanoyl, n-C18:0) + phosphate in the cytosol. phosphatidylglycerol phosphate phosphatase (n-C18:0) (EC 3.1.3.27), encoded by SAG0315_RS117625.
- CDP-1,2-dioctadecanoylglycerol + L-serine → CMP + H+ + phosphatidylserine (dioctadecanoyl, n-C18:0) in the cytosol. Phosphatidylserine syntase (n-C18:0) (EC 2.7.8.8), no gene assigned.
- H+ + phosphatidylserine (dioctadecanoyl, n-C18:0) → CO2 + phosphatidylethanolamine (dioctadecanoyl, n-C18:0) in the cytosol. Phosphatidylserine decarboxylase (n-C18:0) (EC 4.1.1.65), no gene assigned.
- H2O + 1,2-dioctadecanoyl-sn-glycerol 3-phosphate → 1,2-Diacyl-sn-glycerol (dioctadecanoyl, n-C18:0) + phosphate in the cytosol. Phosphatidate phosphatase (n-C18:0) (EC 3.1.3.4), no gene assigned.
- 1,2-Diacyl-sn-glycerol (dioctadecanoyl, n-C18:0) + ATP → ADP + H+ + 1,2-dioctadecanoyl-sn-glycerol 3-phosphate in the cytosol. diacylglycerol kinase (n-C18:0) (EC 2.7.1.107), encoded by WP_000744293.1 or WP_000177414.1 or WP_000833762.1 or SAG0315_RS114735.
- 1-octadecanoyl-sn-glycerol 3-phosphate + Octadecanoyl-ACP (n-C18:0ACP) → acyl carrier protein + 1,2-dioctadecanoyl-sn-glycerol 3-phosphate in the cytosol. 1-octadecanoyl-sn-glycerol 3-phosphate O-acyltransferase (n-C18:0) (EC 2.3.1.51), encoded by SAG0315_RS112480.
- Glycerol 3-phosphate + cis-octadec-11-enoyl-[acyl-carrier protein] (n-C18:1) → 1-octadec-11-enoyl-sn-glycerol 3-phosphate + acyl carrier protein in the cytosol. glycerol-3-phosphate acyltransferase (C18:1) (EC 2.3.1.15), encoded by WP_001021324.1 or (SAG0315_RS110715 and SAG0315_RS115820).
- 1-octadec-11-enoyl-sn-glycerol 3-phosphate + cis-octadec-11-enoyl-[acyl-carrier protein] (n-C18:1) → acyl carrier protein + 1,2-dioctadec-11-enoyl-sn-glycerol 3-phosphate in the cytosol. 1-octadec-7-enoyl-sn-glycerol 3-phosphate O-acyltransferase (n-C18:1) (EC 2.3.1.51), encoded by SAG0315_RS112480.
- CTP + H+ + 1,2-dioctadec-11-enoyl-sn-glycerol 3-phosphate → CDP-1,2-dioctadec-11-enoylglycerol + Diphosphate in the cytosol. CDP-diacylglycerol synthetase (n-C18:1) (EC 2.7.7.41), encoded by SAG0315_RS113610 or WP_000664683.1.
- CDP-1,2-dioctadec-11-enoylglycerol + Glycerol 3-phosphate → CMP + H+ + Phosphatidylglycerophosphate (dioctadec-11-enoyl, n-C18:1) in the cytosol. Phosphatidylglycerol synthase (n-C18:1) (EC 2.7.8.5), encoded by SAG0315_RS117275 or WP_000239224.1.
- H2O + Phosphatidylglycerophosphate (dioctadec-11-enoyl, n-C18:1) → Phosphatidylglycerol (dioctadec-11-enoyl, n-C18:1) + phosphate in the cytosol. phosphatidylglycerol phosphate phosphatase (n-C18:1) (EC 3.1.3.27), encoded by SAG0315_RS117625.
- fa4coa,Anteiso-C15:0 CoA Anteisopentadecanoyl-CoA + Glycerol 3-phosphate + H+ → 1-anteisopentadecanoyl-sn-glycerol 3-phosphate (12-methyl-tetradecanoyl, anteiso-C15) + CoA in the cytosol. anteisopentadecanoyl-glycerol-3-phosphate O-acyltransferase (EC 2.3.1.15), encoded by WP_001021324.1 or (SAG0315_RS115820 and SAG0315_RS110715).
- 1-anteisopentadecanoyl-sn-glycerol 3-phosphate (12-methyl-tetradecanoyl, anteiso-C15) + fa4coa,Anteiso-C15:0 CoA Anteisopentadecanoyl-CoA → CoA + H+ + 1,2-dianteisopentadecanoyl-sn-glycerol 3-phosphate (12-methyl-tetradecanoyl, anteiso-C15) in the cytosol. anteisopentadecanoyl-1-acylglycerol-3-phosphate O-acyltransferase (EC 2.3.1.51), encoded by SAG0315_RS112480.
- CTP + H+ + 1,2-dianteisopentadecanoyl-sn-glycerol 3-phosphate (12-methyl-tetradecanoyl, anteiso-C15) → CDP-1,2-dianteisopentadecanoylglycerol (12-methyl-tetradecanoyl, anteiso-C15) + Diphosphate in the cytosol. anteisopentadecanoyl-phosphatidate cytidylyltransferase (EC 2.7.7.41), encoded by SAG0315_RS113610 or WP_000664683.1.
- CDP-1,2-dianteisopentadecanoylglycerol (12-methyl-tetradecanoyl, anteiso-C15) + Glycerol 3-phosphate → CMP + H+ + Phosphatidylglycerophosphate (12-methyl-tetradecanoyl, anteiso-C15) in the cytosol. anteisopentadecanoyl-CDPdiacylglycerolsn-glycerol-3-phosphate 3-phosphatidyltransferase (EC 2.7.8.5), encoded by SAG0315_RS117275 or WP_000239224.1.
- H2O + Phosphatidylglycerophosphate (12-methyl-tetradecanoyl, anteiso-C15) → Phosphatidylglycerol (12-methyl-tetradecanoyl, anteiso-C15) + phosphate in the cytosol. anteisopentadecanoyl-Phosphatidylglycerophosphate phosphohydrolase (EC 3.1.3.27), encoded by SAG0315_RS117625.
- fa12coa,Anteiso-C17:0 CoA Anteisoheptadecanoyl-CoA + Glycerol 3-phosphate → 1-anteisoheptadecanoyl-sn-glycerol 3-phosphate (14-methyl-hexadecanoyl, anteiso-C17) + CoA in the cytosol. anteisoheptadecanoyl-glycerol-3-phosphate O-acyltransferase (EC 2.3.1.15), encoded by WP_001021324.1 or (SAG0315_RS110715 and SAG0315_RS115820).
- 1-anteisoheptadecanoyl-sn-glycerol 3-phosphate (14-methyl-hexadecanoyl, anteiso-C17) + fa12coa,Anteiso-C17:0 CoA Anteisoheptadecanoyl-CoA → CoA + 1,2-dianteisoheptadecanoyl-sn-glycerol 3-phosphate (14-methyl-hexadecanoyl, anteiso-C17) in the cytosol. anteisoheptadecanoyl-1-acylglycerol-3-phosphate O-acyltransferase (EC 2.3.1.51), encoded by SAG0315_RS112480.
- CTP + H+ + 1,2-dianteisoheptadecanoyl-sn-glycerol 3-phosphate (14-methyl-hexadecanoyl, anteiso-C17) → CDP-1,2-dianteisoheptadecanoylglycerol (14-methyl-hexadecanoyl, anteiso-C17) + Diphosphate in the cytosol. anteisoheptadecanoyl-phosphatidate cytidylyltransferase (EC 2.7.7.41), encoded by SAG0315_RS113610 or WP_000664683.1.
- CDP-1,2-dianteisoheptadecanoylglycerol (14-methyl-hexadecanoyl, anteiso-C17) + Glycerol 3-phosphate → CMP + H+ + Phosphatidylglycerophosphate (14-methyl-hexadecanoyl, anteiso-C17) in the cytosol. anteisoheptadecanoyl-CDPdiacylglycerolsn-glycerol-3-phosphate 3-phosphatidyltransferase (EC 2.7.8.5), encoded by SAG0315_RS117275 or WP_000239224.1.
- H2O + Phosphatidylglycerophosphate (14-methyl-hexadecanoyl, anteiso-C17) → Phosphatidylglycerol (14-methyl-hexadecanoyl, anteiso-C17) + phosphate in the cytosol. anteisoheptadecanoyl-Phosphatidylglycerophosphate phosphohydrolase (EC 3.1.3.27), encoded by SAG0315_RS117625.
- CDP-1,2-dianteisoheptadecanoylglycerol (14-methyl-hexadecanoyl, anteiso-C17) + L-serine → CMP + H+ + Phosphatidylserine (14-methyl-hexadecanoyl, anteiso-C17) in the cytosol. anteisoheptadecanoyl-CDPdiacylglycerol-serine O-phosphatidyltransferase (EC 2.7.8.8), no gene assigned.
- H+ + Phosphatidylserine (14-methyl-hexadecanoyl, anteiso-C17) → CO2 + Phosphatidylethanolamine (14-methyl-hexadecanoyl, anteiso-C17) in the cytosol. anteisoheptadecanoyl-phosphatidylserine decarboxylase (EC 4.1.1.65), no gene assigned.
- H2O + 1,2-dianteisoheptadecanoyl-sn-glycerol 3-phosphate (14-methyl-hexadecanoyl, anteiso-C17) → 1,2-Dianteisoheptadecanoyl-sn-glycerol + phosphate in the cytosol. anteisoheptadecanoyl-phosphatidic acid phosphatase (EC 3.1.3.4), no gene assigned.
- 1,2-Dianteisoheptadecanoyl-sn-glycerol + UDPglucose ⇌ H+ + Monoglucosyl-1,2 dianteisoheptadecanoylglycerol + UDP in the cytosol. anteisoheptadecanoyl-UDP-glucosyltransferase (monoglucosyl), no gene assigned.
- Monoglucosyl-1,2 dianteisoheptadecanoylglycerol + UDPglucose ⇌ Diglucosyl-1,2 dianteisoheptadecanoylglycerol + H+ + UDP in the cytosol. anteisoheptadecanoyl-UDP-glucosyltransferase (diglucosyl), no gene assigned.
- 1,2-Dianteisoheptadecanoyl-sn-glycerol + ATP → ADP + H+ + 1,2-dianteisoheptadecanoyl-sn-glycerol 3-phosphate (14-methyl-hexadecanoyl, anteiso-C17) in the cytosol. anteisoheptadecanoyl-Diacylglycerol kinase (EC 2.7.1.107), encoded by SAG0315_RS114735 or WP_000833762.1 or WP_000177414.1 or WP_000744293.1.
- Glycerol 3-phosphate + H+ + fa1coa,Iso-C14:0 CoA Isotetradecanoyl-CoA → 1-isotetradecanoyl-sn-glycerol 3-phosphate (12-methyl-tridecanoyl, iso-C14) + CoA in the cytosol. isotetradecanoyl-glycerol-3-phosphate O-acyltransferase (EC 2.3.1.15), encoded by WP_001021324.1 or (SAG0315_RS110715 and SAG0315_RS115820).
- 1-isotetradecanoyl-sn-glycerol 3-phosphate (12-methyl-tridecanoyl, iso-C14) + fa1coa,Iso-C14:0 CoA Isotetradecanoyl-CoA → CoA + H+ + 1,2-diisotetradecanoyl-sn-glycerol 3-phosphate (12-methyl-tridecanoyl, iso-C14) in the cytosol. isotetradecanoyl-1-acylglycerol-3-phosphate O-acyltransferase (EC 2.3.1.51), encoded by SAG0315_RS112480.
- CTP + H+ + 1,2-diisotetradecanoyl-sn-glycerol 3-phosphate (12-methyl-tridecanoyl, iso-C14) → CDP-1,2-diisotetradecanoylglycerol (12-methyl-tridecanoyl, iso-C14) + Diphosphate in the cytosol. isotetradecanoyl-phosphatidate cytidylyltransferase (EC 2.7.7.41), encoded by WP_000664683.1 or SAG0315_RS113610.
- CDP-1,2-diisotetradecanoylglycerol (12-methyl-tridecanoyl, iso-C14) + Glycerol 3-phosphate → CMP + H+ + Phosphatidylglycerophosphate (12-methyltridecanoyl, iso-C14) in the cytosol. isotetradecanoyl-CDPdiacylglycerolsn-glycerol-3-phosphate 3-phosphatidyltransferase (EC 2.7.8.5), encoded by WP_000239224.1 or SAG0315_RS117275.
- H2O + Phosphatidylglycerophosphate (12-methyltridecanoyl, iso-C14) → Phosphatidylglycerol (12-methyltridecanoyl, iso-C14) + phosphate in the cytosol. isotetradecanoyl-Phosphatidylglycerophosphate phosphohydrolase (EC 3.1.3.27), encoded by SAG0315_RS117625.
- Glycerol 3-phosphate + H+ + fa3coa,Iso-C15:0 CoA Isopentadecanoyl-CoA → 1-isopentadecanoyl-sn-glycerol 3-phosphate (13-methyl-tetradecanoyl, iso-C15) + CoA in the cytosol. isopentadecanoyl-glycerol-3-phosphate O-acyltransferase (EC 2.3.1.15), encoded by WP_001021324.1 or (SAG0315_RS115820 and SAG0315_RS110715).
- 1-isopentadecanoyl-sn-glycerol 3-phosphate (13-methyl-tetradecanoyl, iso-C15) + fa3coa,Iso-C15:0 CoA Isopentadecanoyl-CoA → CoA + H+ + 1,2-diisopentadecanoyl-sn-glycerol 3-phosphate (13-methyl-tetradecanoyl, iso-C15) in the cytosol. isopentadecanoyl-1-acylglycerol-3-phosphate O-acyltransferase (EC 2.3.1.51), encoded by SAG0315_RS112480.
- CTP + H+ + 1,2-diisopentadecanoyl-sn-glycerol 3-phosphate (13-methyl-tetradecanoyl, iso-C15) → CDP-1,2-diisopentadecanoylglycerol (13-methyl-tetradecanoyl, iso-C15) + Diphosphate in the cytosol. isopentadecanoyl-phosphatidate cytidylyltransferase (EC 2.7.7.41), encoded by SAG0315_RS113610 or WP_000664683.1.
- CDP-1,2-diisopentadecanoylglycerol (13-methyl-tetradecanoyl, iso-C15) + Glycerol 3-phosphate → CMP + H+ + Phosphatidylglycerophosphate (13-methyltetradecanoyl, iso-C15) in the cytosol. isopentadecanoyl-CDPdiacylglycerolsn-glycerol-3-phosphate 3-phosphatidyltransferase (EC 2.7.8.5), encoded by SAG0315_RS117275 or WP_000239224.1.
- H2O + Phosphatidylglycerophosphate (13-methyltetradecanoyl, iso-C15) → Phosphatidylglycerol (13-methyltetradecanoyl, iso-C15) + phosphate in the cytosol. isopentadecanoyl-Phosphatidylglycerophosphate phosphohydrolase (EC 3.1.3.27), encoded by SAG0315_RS117625.
- Glycerol 3-phosphate + H+ + fa6coa,Iso-C16:0 CoA Isohexadecanoyl-CoA → 1-isohexadecanoyl-sn-glycerol 3-phosphate (14-methyl-pentadecanoyl, iso-C16) + CoA in the cytosol. isohexadecanoyl-glycerol-3-phosphate O-acyltransferase (EC 2.3.1.15), encoded by WP_001021324.1 or (SAG0315_RS115820 and SAG0315_RS110715).
- 1-isohexadecanoyl-sn-glycerol 3-phosphate (14-methyl-pentadecanoyl, iso-C16) + fa6coa,Iso-C16:0 CoA Isohexadecanoyl-CoA → CoA + H+ + 1,2-diisohexadecanoyl-sn-glycerol 3-phosphate (14-methyl-pentadecanoyl, iso-C16) in the cytosol. isohexadecanoyl-1-acylglycerol-3-phosphate O-acyltransferase (EC 2.3.1.51), encoded by SAG0315_RS112480.
- CTP + H+ + 1,2-diisohexadecanoyl-sn-glycerol 3-phosphate (14-methyl-pentadecanoyl, iso-C16) → CDP-1,2-diisohexadecanoylglycerol (14-methyl-pentadecanoyl, iso-C16) + Diphosphate in the cytosol. isohexadecanoyl-phosphatidate cytidylyltransferase (EC 2.7.7.41), encoded by SAG0315_RS113610 or WP_000664683.1.
- CDP-1,2-diisohexadecanoylglycerol (14-methyl-pentadecanoyl, iso-C16) + Glycerol 3-phosphate → CMP + H+ + Phosphatidylglycerophosphate (14-methylpentadecanoyl, iso-C16) in the cytosol. isohexadecanoyl-CDPdiacylglycerolsn-glycerol-3-phosphate 3-phosphatidyltransferase (EC 2.7.8.5), encoded by SAG0315_RS117275 or WP_000239224.1.
- H2O + Phosphatidylglycerophosphate (14-methylpentadecanoyl, iso-C16) → Phosphatidylglycerol (14-methylpentadecanoyl, iso-C16) + phosphate in the cytosol. isohexadecanoyl-Phosphatidylglycerophosphate phosphohydrolase (EC 3.1.3.27), encoded by SAG0315_RS117625.
- Glycerol 3-phosphate + fa11coa, Iso-C17:0 CoA Isoheptadecanoyl-CoA → 1-isoheptadecanoyl-sn-glycerol 3-phosphate (15-methyl-hexadecanoyl, iso-C17) + CoA in the cytosol. isoheptadecanoyl-glycerol-3-phosphate O-acyltransferase (EC 2.3.1.15), encoded by WP_001021324.1 or (SAG0315_RS115820 and SAG0315_RS110715).
- 1-isoheptadecanoyl-sn-glycerol 3-phosphate (15-methyl-hexadecanoyl, iso-C17) + fa11coa, Iso-C17:0 CoA Isoheptadecanoyl-CoA → CoA + 1,2-diisoheptadecanoyl-sn-glycerol 3-phosphate (15-methyl-hexadecanoyl, iso-C17) in the cytosol. isoheptadecanoyl-1-acylglycerol-3-phosphate O-acyltransferase (EC 2.3.1.51), encoded by SAG0315_RS112480.
- CTP + H+ + 1,2-diisoheptadecanoyl-sn-glycerol 3-phosphate (15-methyl-hexadecanoyl, iso-C17) → CDP-1,2-diisoheptadecanoylglycerol (15-methyl-hexadecanoyl, iso-C17) + Diphosphate in the cytosol. isoheptadecanoyl-phosphatidate cytidylyltransferase (EC 2.7.7.41), encoded by SAG0315_RS113610 or WP_000664683.1.
- CDP-1,2-diisoheptadecanoylglycerol (15-methyl-hexadecanoyl, iso-C17) + Glycerol 3-phosphate → CMP + H+ + Phosphatidylglycerophosphate (15-methyl-hexadecanoyl, iso-C17) in the cytosol. isoheptadecanoyl-CDPdiacylglycerolsn-glycerol-3-phosphate 3-phosphatidyltransferase (EC 2.7.8.5), encoded by WP_000239224.1 or SAG0315_RS117275.
- H2O + Phosphatidylglycerophosphate (15-methyl-hexadecanoyl, iso-C17) → Phosphatidylglycerol (15-methyl-hexadecanoyl, iso-C17) + phosphate in the cytosol. isoheptadecanoyl-Phosphatidylglycerophosphate phosphohydrolase (EC 3.1.3.27), encoded by SAG0315_RS117625.
- CDP-1,2-diisoheptadecanoylglycerol (15-methyl-hexadecanoyl, iso-C17) + L-serine → CMP + H+ + Phosphatidylserine (15-methyl-hexadecanoyl, iso-C17) in the cytosol. isoheptadecanoyl-CDPdiacylglycerol-serine O-phosphatidyltransferase (EC 2.7.8.8), no gene assigned.
- H+ + Phosphatidylserine (15-methyl-hexadecanoyl, iso-C17) → CO2 + Phosphatidylethanolamine (15-methyl-hexadecanoyl, iso-C17) in the cytosol. isoheptadecanoyl-phosphatidylserine decarboxylase (EC 4.1.1.65), no gene assigned.
- H2O + 1,2-diisoheptadecanoyl-sn-glycerol 3-phosphate (15-methyl-hexadecanoyl, iso-C17) → 1,2-Diisoheptadecanoyl-sn-glycerol + phosphate in the cytosol. isoheptadecanoyl-phosphatidic acid phosphatase (EC 3.1.3.4), no gene assigned.
- 1,2-Diisoheptadecanoyl-sn-glycerol + ATP → ADP + H+ + 1,2-diisoheptadecanoyl-sn-glycerol 3-phosphate (15-methyl-hexadecanoyl, iso-C17) in the cytosol. isoheptadecanoyl-Diacylglycerol kinase (EC 2.7.1.107), encoded by WP_000833762.1 or WP_000744293.1 or WP_000177414.1 or SAG0315_RS114735.
- CTP + Glycerol 3-phosphate + H+ → CDPglycerol + Diphosphate in the cytosol. glycerol-3-phosphate cytidylyltransferase (EC 2.7.7.39), no gene assigned.
- Glycerol 3-phosphate + NAD+ ⇌ Dihydroxyacetone phosphate + H+ + NADH in the cytosol. Glycerol-3-Phosphate Dehydrogenase (NAD) (EC 1.1.1.94), encoded by SAG0315_RS119505 or SAG0315_RS119505.
- Glycerol 3-phosphate + NADP+ → Dihydroxyacetone phosphate + H+ + NADPH in the cytosol. glycerol-3-phosphate dehydrogenase (NADP) (EC 1.1.1.94), encoded by SAG0315_RS119505 or SAG0315_RS119505.
- Glycerol 3-phosphate + O2 → Dihydroxyacetone phosphate + Hydrogen peroxide in the cytosol. glycerol 3 phosphate oxidase (EC 1.1.3.21), encoded by SAG0315_RS111185 or glpO.
- CTP + D-Fructose 6-phosphate ⇌ CDP + D-Fructose 1,6-bisphosphate + H+ in the cytosol. CTP:D-fructose-6-phosphate 1-phosphotransferase, encoded by SAG0315_RS113745.
- 1,2-Diacyl-sn-glycerol (didodecanoyl, n-C12:0) + ATP → ADP + H+ + 1,2-didodecanoyl-sn-glycerol 3-phosphate in the cytosol. diacylglycerol kinase (n-C12:0) (EC 2.7.1.107), encoded by SAG0315_RS114735 or WP_000744293.1 or WP_000177414.1 or WP_000833762.1.
- 1,2-Diacyl-sn-glycerol (ditetradecanoyl, n-C14:0) + ATP → ADP + H+ + 1,2-ditetradecanoyl-sn-glycerol 3-phosphate in the cytosol. diacylglycerol kinase (n-C14:0) (EC 2.7.1.107), encoded by SAG0315_RS114735 or WP_000177414.1 or WP_000744293.1 or WP_000833762.1.
- 1,2-Diacyl-sn-glycerol (ditetradec-7-enoyl, n-C14:1) + ATP → ADP + H+ + 1,2-ditetradec-7-enoyl-sn-glycerol 3-phosphate in the cytosol. diacylglycerol kinase (n-C14:1) (EC 2.7.1.107), encoded by SAG0315_RS114735 or WP_000744293.1 or WP_000177414.1 or WP_000833762.1.
- 1,2-Diacyl-sn-glycerol (dihexadecanoyl, n-C16:0) + ATP → ADP + H+ + 1,2-dihexadecanoyl-sn-glycerol 3-phosphate in the cytosol. diacylglycerol kinase (n-C16:0) (EC 2.7.1.107), encoded by WP_000177414.1 or WP_000744293.1 or WP_000833762.1 or SAG0315_RS114735.
- 1,2-Diacyl-sn-glycerol (dihexadec-9-enoyl, n-C16:1) + ATP → ADP + H+ + 1,2-dihexadec-9-enoyl-sn-glycerol 3-phosphate in the cytosol. diacylglycerol kinase (n-C16:1) (EC 2.7.1.107), encoded by WP_000744293.1 or WP_000177414.1 or WP_000833762.1 or SAG0315_RS114735.
- 1,2-Diacyl-sn-glycerol (dioctadec-11-enoyl, n-C18:1) + ATP → ADP + H+ + 1,2-dioctadec-11-enoyl-sn-glycerol 3-phosphate in the cytosol. diacylglycerol kinase (n-C18:1) (EC 2.7.1.107), encoded by WP_000833762.1 or WP_000744293.1 or WP_000177414.1 or SAG0315_RS114735.
- (2-Aminoethyl)phosphonate + CTP + H+ → CMP-2-aminoethylphosphonate + Diphosphate in the cytosol. Ethanolamine-Phosphate Cytidylyltransferase (EC 2.7.7.14), encoded by SAG0315_RS117870.
- sn-Glycero-3-phosphocholine + H2O → Choline + Glycerol 3-phosphate + H+ in the cytosol. Glycerophosphodiester Phosphodiesterase (Glycerophosphocholine) (EC 3.1.4.2, 3.1.4.46), encoded by WP_001878659.1 or SAG0315_RS118520.
- Choline + NADP+ ⇌ betaine aldehyde + H+ + NADPH in the cytosol. Choline dehydrogenase (NADP), encoded by SAG0315_RS110870 or QOR44_RS07990 or SAG0315_RS110875.
- ATP + Choline → ADP + choline phosphate(1-) + H+ in the cytosol. Choline Kinase (EC 2.7.1.32), encoded by WP_000659719.1 or SAG0315_RS118825.
- sn-Glycero-3-phosphoethanolamine + H2O → Ethanolamine + Glycerol 3-phosphate + H+ in the cytosol. Glycerophosphodiester phosphodiesterase (Glycerophosphoethanolamine) (EC 3.1.4.46), encoded by SAG0315_RS118520 or WP_001878659.1.
- Glycerophosphoglycerol + H2O → Glycerol 3-phosphate + Glycerol + H+ in the cytosol. Glycerophosphodiester phosphodiesterase (Glycerophosphoglycerol) (EC 3.1.4.46), encoded by SAG0315_RS118520 or WP_001878659.1.
- 1,2-Dianteisopentadecanoyl-sn-glycerol + ATP → ADP + H+ + 1,2-dianteisopentadecanoyl-sn-glycerol 3-phosphate (12-methyl-tetradecanoyl, anteiso-C15) in the cytosol. anteisopentadecanoyl-Diacylglycerol kinase (EC 2.7.1.107), encoded by SAG0315_RS114735 or WP_000177414.1 or WP_000744293.1 or WP_000833762.1.
- 1,2-Diisohexadecanoyl-sn-glycerol + ATP → ADP + H+ + 1,2-diisohexadecanoyl-sn-glycerol 3-phosphate (14-methyl-pentadecanoyl, iso-C16) in the cytosol. isohexadecanoyl-Diacylglycerol kinase (EC 2.7.1.107), encoded by SAG0315_RS114735 or WP_000833762.1 or WP_000177414.1 or WP_000744293.1.
- 1,2-Diisopentadecanoyl-sn-glycerol + ATP → ADP + H+ + 1,2-diisopentadecanoyl-sn-glycerol 3-phosphate (13-methyl-tetradecanoyl, iso-C15) in the cytosol. isopentadecanoyl-Diacylglycerol kinase (EC 2.7.1.107), encoded by WP_000833762.1 or WP_000744293.1 or WP_000177414.1 or SAG0315_RS114735.
- 1,2-Diisotetradecanoyl-sn-glycerol + ATP → ADP + H+ + 1,2-diisotetradecanoyl-sn-glycerol 3-phosphate (12-methyl-tridecanoyl, iso-C14) in the cytosol. isotetradecanoyl-Diacylglycerol kinase (EC 2.7.1.107), encoded by SAG0315_RS114735 or WP_000833762.1 or WP_000744293.1 or WP_000177414.1.
- 2-Acyl-Sn-Glycero-3-Phosphocholine ⇌ lysophosphatidylcholine in the cytosol. Lysolecithin 2,3-acylmutase, encoded by glmM or SAG0315_RS112995.
- N-methylethanolaminium phosphate(1-) + CTP + H+ ⇌ CDP-N-methylethanolamine + Diphosphate in the cytosol. CTP:N-methylethanolamine-phosphate cytidylyltransferase, encoded by SAG0315_RS111575 or WP_001865311.1.
- CTP + O-phosphonatoethanaminium(1-) + H+ → CDP-ethanolamine(1-) + Diphosphate in the cytosol. Phosphoethanolamine Cytidyltransferase (EC 2.7.7.14), encoded by SAG0315_RS117870.
- 1-alkyl 2-acylglycerol + CDP-ethanolamine(1-) + H+ → 1-alkyl 2-acylglycerol 3-phosphoethanolamine + CMP + H2O in the cytosol. Alkyl Acylglycerol Phosphoethanolamine Transferase, encoded by mraY or SAG0315_RS111255.

Genes: SAG0315_RS119890, fabD, SAG0315_RS112480, mraY, SAG0315_RS111255, SAG0315_RS110870, QOR44_RS07990, SAG0315_RS110875, WP_000659719.1, SAG0315_RS118825, SAG0315_RS116320, SAG0315_RS113745, SAG0315_RS114735, WP_000744293.1, WP_000177414.1, WP_000833762.1, WP_000664683.1, SAG0315_RS113610, SAG0315_RS117870, WP_001021324.1, SAG0315_RS110715, SAG0315_RS115820, SAG0315_RS119505, SAG0315_RS111185, glpO, SAG0315_RS118445, SAG0315_RS120035, QOR44_RS09470, QOR44_RS01865, glpK, SAG0315_RS111180, WP_001878659.1, SAG0315_RS118520, glmM, SAG0315_RS112995, SAG0315_RS111575, WP_001865311.1, SAG0315_RS117625, SAG0315_RS117275, WP_000239224.1

Subsystem: Glycerophospholipid metabolism